gluconeogenesis III in an organism or community that the file does not name
Subsystem of Mada85 (Talon-Jost/SynCom), a genome-scale metabolic model of an organism or community that the file does not name. It holds 25 reactions and 11 genes.

1. D-Glucose-6-phosphate phosphohydrolase, EC 3.1.3.58, 3.1.3.9
   H2O + D-glucose-6-phosphate => Phosphate + D-Glucose  (cytosol)
   KEGG R00303; MetaNetX MNXR99912

2. (S)-malate:NAD+ oxidoreductase, EC 1.1.1.37
   NAD + L-Malate <=> H+ + NADH + Oxaloacetate  (cytosol)
   Genes: gnl_DSMZ_unitig_0_quiver_consensus_2477618_2478604
   KEGG R00342; MetaNetX MNXR101439

3. GTP:oxaloacetate carboxy-lyase (adding GTP;phosphoenolpyruvate-forming), EC 4.1.1.32
   Oxaloacetate + GTP => CO2 + Phosphoenolpyruvate + GDP  (cytosol)
   Genes: gnl_DSMZ_unitig_0_quiver_consensus_2852178_2853947
   KEGG R00431; MetaNetX MNXR102487

4. 2-phospho-D-glycerate hydro-lyase (phosphoenolpyruvate-forming), EC 4.2.1.11
   2-Phospho-D-glycerate <=> H2O + Phosphoenolpyruvate  (cytosol)
   Genes: gnl_DSMZ_unitig_0_quiver_consensus_2580372_2579101
   KEGG R00658; MetaNetX MNXR97932

5. ITP:oxaloacetate carboxy-lyase (adding ITP; phosphoenolpyruvate-forming), EC 4.1.1.32
   Oxaloacetate + ITP => CO2 + Phosphoenolpyruvate + IDP  (cytosol)
   Genes: gnl_DSMZ_unitig_0_quiver_consensus_2852178_2853947
   KEGG R00726; MetaNetX MNXR106653

6. Pyruvate:carbon-dioxide ligase (ADP-forming), EC 6.4.1.1
   Pyruvate + ATP + H2CO3 => Phosphate + H+ + ADP + Oxaloacetate  (cytosol)
   Genes: gnl_DSMZ_unitig_0_quiver_consensus_1970391_1973759
   KEGG R00344; MetaNetX MNXR102391

7. D-Fructose-1,6-bisphosphate 1-phosphohydrolase, EC 3.1.3.11
   H2O + D-fructose-1,6-bisphosphate => Phosphate + D-fructose-6-phosphate  (cytosol)
   Genes: gnl_DSMZ_unitig_0_quiver_consensus_603768_602806
   KEGG R00762; MetaNetX MNXR106670

8. D-glucose-6-phosphate aldose-ketose-isomerase, EC 5.3.1.9
   D-glucose-6-phosphate <=> D-fructose-6-phosphate  (cytosol)
   KEGG R00771; MetaNetX MNXR106678

9. beta-D-Glucose 6-phosphate ketol-isomerase, EC 5.3.1.9
   beta-D-Glucose 6-phosphate <=> D-fructose-6-phosphate  (cytosol)

10. D-fructose-1,6-bisphosphate D-glyceraldehyde-3-phosphate-lyase (glycerone-phosphate-forming), EC 4.1.2.13, 4.1.2.7
   D-fructose-1,6-bisphosphate <=> Glycerone-phosphate + Glyceraldehyde3-phosphate  (cytosol)
   Genes: gnl_DSMZ_unitig_0_quiver_consensus_216934_217911
   KEGG R01068; MetaNetX MNXR99459

11. D-glyceraldehyde-3-phosphate aldose-ketose-isomerase, EC 5.3.1.1
   Glyceraldehyde3-phosphate <=> Glycerone-phosphate  (cytosol)
   Genes: gnl_DSMZ_unitig_0_quiver_consensus_1727496_1726726
   KEGG R01015; MetaNetX MNXR104918

12. Sedoheptulose 1,7-bisphosphate D-glyceraldehyde-3-phosphate-lyase, EC 4.1.2.13, 4.1.2.7
   Sedoheptulose 1,7-bisphosphate <=> Glycerone-phosphate + D-Erythrose4-phosphate  (cytosol)
   Genes: gnl_DSMZ_unitig_0_quiver_consensus_216934_217911
   KEGG R01829; MetaNetX MNXR99461

13. D-Fructose 1-phosphate D-glyceraldehyde-3-phosphate-lyase, EC 4.1.2.13, 4.1.2.7
   D-fructose-1-phosphate <=> Glycerone-phosphate + D-Glyceraldehyde  (cytosol)
   Genes: gnl_DSMZ_unitig_0_quiver_consensus_216934_217911
   KEGG R02568; MetaNetX MNXR99460

14. beta-D-fructose-1,6-bisphosphate D-glyceraldehyde-3-phosphate-lyase (glycerone-phosphate-forming), EC 4.1.2.13, 4.1.2.7
   1,6-di-O-phosphonato-beta-D-fructofuranose <=> Glycerone-phosphate + Glyceraldehyde3-phosphate  (cytosol)
   Genes: gnl_DSMZ_unitig_0_quiver_consensus_216934_217911

15. D-Glyceraldehyde-3-phosphate:NAD+ oxidoreductase(phosphorylating), EC 1.2.1.12
   Phosphate + NAD + Glyceraldehyde3-phosphate <=> H+ + NADH + 1,3-Bisphospho-D-glycerate  (cytosol)
   Genes: gnl_DSMZ_unitig_0_quiver_consensus_1729758_1728790 or gnl_DSMZ_unitig_0_quiver_consensus_3072905_3071508
   KEGG R01061; MetaNetX MNXR100040

16. ATP:3-phospho-D-glycerate 1-phosphotransferase, EC 2.7.2.3
   ATP + 3-Phosphoglycerate <=> ADP + 1,3-Bisphospho-D-glycerate  (cytosol)
   Genes: gnl_DSMZ_unitig_0_quiver_consensus_1728688_1727522
   KEGG R01512; MetaNetX MNXR102538

17. 2,3-bisphospho-D-glycerate 2-phosphohydrolase, EC 5.4.2.11, 3.1.3.13
   H2O + DPG => Phosphate + 2 H+ + 3-Phosphoglycerate  (cytosol)
   Genes: gnl_DSMZ_unitig_0_quiver_consensus_308473_309195

18. 2-Phospho-D-glycerate 2,3-phosphomutase, EC 5.4.2.11, 3.1.3.13
   2-Phospho-D-glycerate <=> 3-Phosphoglycerate  (cytosol)
   Genes: gnl_DSMZ_unitig_0_quiver_consensus_308473_309195
   KEGG R01518; MetaNetX MNXR102547

19. alpha-D-Glucose 6-phosphate ketol-isomerase, EC 5.3.1.9
   D-glucose-6-phosphate <=> beta-D-Glucose 6-phosphate  (cytosol)

20. D-Glucose-6-phosphate phosphohydrolase, EC 3.1.3.58, 3.1.3.9
   H2O + beta-D-Glucose 6-phosphate => Phosphate + beta-D-Glucose  (cytosol)

21. 3-Phospho-D-erythronate hydro-lyase, EC 4.2.1.11
   3-Phospho-D-erythronate <=> H2O + Phosphoenol-4-deoxy-3-tetrulosonate  (cytosol)
   Genes: gnl_DSMZ_unitig_0_quiver_consensus_2580372_2579101
   KEGG R04206; MetaNetX MNXR108733

22. alpha-D-Glucose 6-phosphate phosphohydrolase, EC 3.1.3.58, 3.1.3.9
   H2O + 6-O-phosphonato-alpha-D-glucopyranose => Phosphate + ALPHA-D-GLUCOSE  (cytosol)

23. alpha-D-Glucose 6-phosphate ketol-isomerase, EC 5.3.1.9
   6-O-phosphonato-alpha-D-glucopyranose <=> 6-O-phosphonato-beta-D-fructofuranose  (cytosol)

24. beta-D-Fructose 1,6-bisphosphate 1-phosphohydrolase, EC 3.1.3.11
   H2O + 1,6-di-O-phosphonato-beta-D-fructofuranose => Phosphate + 6-O-phosphonato-beta-D-fructofuranose  (cytosol)
   Genes: gnl_DSMZ_unitig_0_quiver_consensus_603768_602806

25. Fructose-bisphosphatase, EC 3.1.3.11
   H2O + 1,6-di-O-phosphonato-beta-D-fructofuranose => Phosphate + D-fructose-6-phosphate  (cytosol)
   Genes: gnl_DSMZ_unitig_0_quiver_consensus_603768_602806